A KEGG organism pathway
Organism: Enterobacter asburiae L1 (Prokaryotes > Bacteria > Enterobacteria > Enterobacter) (part 6 of 10)
Derived from the reference map by orthology, which does not show that the pathway is active here.

## Reaction sequence 87
(8) 5-Methoxy-2-methyl-3-(all-trans-polyprenyl)benzene-1,4-diol <=> 3-Demethylubiquinol. 5-Methoxy-2-methyl-3-(all-trans-polyprenyl)benzene-1,4-diol + Prephenate + Acceptor <=> 3-Demethylubiquinol + Phenylpyruvate + CO2 + Reduced acceptor (R13441, EC 1.97.1.15). Catalysed by 2-(all-trans-polyprenyl)phenol 6-hydroxylase (prephenate) UbiU: DI57_21180; 2-(all-trans-polyprenyl)phenol 6-hydroxylase (prephenate) UbiV: DI57_21175.
(9) 3-Demethylubiquinol <=> Ubiquinol. Reaction R12657 (DI57_03895), as in step 9 of reaction sequence 86.

## Reaction sequence 88 (genes listed for only part of it)
(1) Oxaloacetate + Propanoyl-CoA <=> 2-Methylcitrate. Reaction R00931. No gene is listed for this step.
(2) 2-Methylcitrate <=> 2-Methyl-trans-aconitate. Reaction R11263. No gene is listed for this step.
(3) 2-Methyl-trans-aconitate <=> (Z)-But-2-ene-1,2,3-tricarboxylate. Reaction R11264. No gene is listed for this step.
(4) (Z)-But-2-ene-1,2,3-tricarboxylate <=> (2S,3R)-3-Hydroxybutane-1,2,3-tricarboxylate. (2S,3R)-3-Hydroxybutane-1,2,3-tricarboxylate <=> (Z)-But-2-ene-1,2,3-tricarboxylate + H2O (R04425, EC 4.2.1.99). Catalysed by aconitate hydratase 2 / 2-methylisocitrate dehydratase: DI57_14775; aconitate hydratase A / 2-methylisocitrate dehydratase: DI57_06530.
(5) (2S,3R)-3-Hydroxybutane-1,2,3-tricarboxylate <=> Succinate. (2S,3R)-3-Hydroxybutane-1,2,3-tricarboxylate <=> Pyruvate + Succinate (R00409, EC 4.1.3.30). Catalysed by isocitrate/methylisocitrate lyase: DI57_17350.
(6) Succinate <=> Fumarate. Reaction R02164 (sdhA, sdhB, sdhC, sdhD, DI57_16530, DI57_16535, DI57_16540, DI57_16545), as in step 8 of reaction sequence 4.
(7) Fumarate <=> (S)-Malate. Reaction R01082 (DI57_09510, DI57_04965, DI57_09195, fumC), as in step 9 of reaction sequence 4.
(8) (S)-Malate <=> Oxaloacetate. Reaction R00342 (DI57_20815), as in step 10 of reaction sequence 4. Alternatively: Reaction R00361 (DI57_03955), as in step 10 of reaction sequence 4.

## Reaction sequence 89 (genes listed for only part of it)
(1) Xanthine <=> Urate. Reaction R02103 or R02107. No gene is listed for this step.
(2) Urate <=> 5-Hydroxyisourate. Urate + NADH + H+ + Oxygen <=> 5-Hydroxyisourate + NAD+ + H2O (R09514, EC 1.14.13.113). Catalysed by FAD-dependent urate hydroxylase: DI57_10870.
(3) 5-Hydroxyisourate <=> 5-Hydroxy-2-oxo-4-ureido-2,5-dihydro-1H-imidazole-5-carboxylate. 5-Hydroxyisourate + H2O <=> 5-Hydroxy-2-oxo-4-ureido-2,5-dihydro-1H-imidazole-5-carboxylate (R06601, EC 3.5.2.17). Catalysed by 5-hydroxyisourate hydrolase: DI57_10860, DI57_18150.
(4) 5-Hydroxy-2-oxo-4-ureido-2,5-dihydro-1H-imidazole-5-carboxylate <=> (S)-Allantoin. 5-Hydroxy-2-oxo-4-ureido-2,5-dihydro-1H-imidazole-5-carboxylate <=> (S)-Allantoin + CO2 (R06604, EC 4.1.1.97). Catalysed by 2-oxo-4-hydroxy-4-carboxy-5-ureidoimidazoline decarboxylase: DI57_10865.
(5) (S)-Allantoin <=> Allantoate. (S)-Allantoin + H2O <=> Allantoate (R02425, EC 3.5.2.5). Catalysed by allantoinase: DI57_10835.
(6) Allantoate <=> Urea. Reaction R02422. No gene is listed for this step.

## Reaction sequence 90 (genes listed for only part of it)
(1) L-Methionine <=> S-Adenosyl-L-methionine. Reaction R00177 (DI57_00720), as in step 1 of reaction sequence 8.
(2) S-Adenosyl-L-methionine <=> S-Adenosyl-L-homocysteine. Reaction R10404. No gene is listed for this step.
(3) S-Adenosyl-L-homocysteine <=> S-Ribosyl-L-homocysteine. S-Adenosyl-L-homocysteine + H2O <=> S-Ribosyl-L-homocysteine + Adenine (R00194, EC 3.2.2.9). Catalysed by adenosylhomocysteine nucleosidase: DI57_14610.
(4) S-Ribosyl-L-homocysteine <=> L-Homocysteine. S-Ribosyl-L-homocysteine <=> (S)-4,5-Dihydroxypentane-2,3-dione + L-Homocysteine (R01291, EC 4.4.1.21). Catalysed by S-ribosylhomocysteine lyase: DI57_01840.
(5) L-Homocysteine <=> L-Cystathionine. Reaction R10305. No gene is listed for this step.
(6) L-Cystathionine <=> L-Cysteine. Reaction R01001 (DI57_09535), as in step 2 of reaction sequence 77.

## Reaction sequence 91 (genes listed for only part of it)
(1) GTP <=> (8S)-3',8-Cyclo-7,8-dihydroguanosine 5'-triphosphate. Reaction R09394. No gene is listed for this step.
(2) (8S)-3',8-Cyclo-7,8-dihydroguanosine 5'-triphosphate <=> Precursor Z. (8S)-3',8-Cyclo-7,8-dihydroguanosine 5'-triphosphate + H2O <=> Precursor Z + Diphosphate (R11372, EC 4.6.1.17). Catalysed by cyclic pyranopterin monophosphate synthase: moaC (DI57_12030).
(3) Precursor Z <=> Molybdopterin. Precursor Z + 2 Thiocarboxy-[sulfur-carrier protein] <=> Molybdopterin + 2 Sulfur-carrier protein (R09395, EC 2.8.1.12). Catalysed by molybdopterin synthase catalytic subunit: moaE (DI57_12020).
(4) Molybdopterin <=> Adenylated molybdopterin. ATP + Molybdopterin <=> Diphosphate + Adenylated molybdopterin (R09726, EC 2.7.7.75). Catalysed by molybdopterin adenylyltransferase: DI57_12035; molybdopterin adenylyltransferase: mogA (DI57_15220).
(5) Adenylated molybdopterin <=> Molybdoenzyme molybdenum cofactor. Adenylated molybdopterin + Molybdate <=> Molybdoenzyme molybdenum cofactor + AMP + H2O (R09735, EC 2.10.1.1). Catalysed by molybdopterin molybdotransferase: DI57_11745.

## Reaction sequence 92 (genes listed for only part of it)
(1) L-Lysine <=> Cadaverine. L-Lysine <=> Cadaverine + CO2 (R00462, EC 4.1.1.18). Catalysed by lysine decarboxylase: DI57_14485.
(2) Cadaverine <=> 5-Aminopentanal. Cadaverine + 2-Oxoglutarate <=> 5-Aminopentanal + L-Glutamate (R12214, EC 2.6.1.82). Catalysed by putrescine aminotransferase: DI57_21500.
(3) 5-Aminopentanal <=> 5-Aminopentanoate. 5-Aminopentanal + NAD+ + H2O <=> 5-Aminopentanoate + NADH + H+ (R12215, EC 1.2.1.19). Catalysed by aminobutyraldehyde dehydrogenase: DI57_06945.
(4) 5-Aminopentanoate <=> 5-Oxopentanoate. Reaction R02274. No gene is listed for this step.
(5) 5-Oxopentanoate <=> Glutarate. 5-Oxopentanoate + NAD+ + H2O <=> Glutarate + NADH + H+ (R02401, EC 1.2.1.20). Catalysed by succinate-semialdehyde dehydrogenase / glutarate-semialdehyde dehydrogenase: DI57_15665, gabD (DI57_20790).
(6) Glutarate + 2-Oxoglutarate <=> (S)-2-Hydroxyglutarate + Succinate. Reaction R12216. No gene is listed for this step.
(7) (S)-2-Hydroxyglutarate <=> 2-Oxoglutarate. Reaction R12217. No gene is listed for this step.

## Reaction sequence 93 (genes listed for only part of it)
(1) AMP <=> IMP. Reaction R00181. No gene is listed for this step.
(2) IMP <=> Inosine. IMP + H2O <=> Inosine + Orthophosphate (R01126, EC 3.1.3.5, 3.1.3.-). Catalysed by 5'-nucleotidase: DI57_12490; 5'/3'-nucleotidase: surE (DI57_01505); 5'-nucleotidase / UDP-sugar diphosphatase: ushA (DI57_13415); GMP/IMP 5'-nucleotidase: DI57_20135.
(3) From the substrate of step 1: AMP <=> Adenosine. AMP + H2O <=> Adenosine + Orthophosphate (R00183, EC 3.1.3.5). Catalysed by 5'-nucleotidase: DI57_12490; 5'/3'-nucleotidase: surE; 5'-nucleotidase / UDP-sugar diphosphatase: ushA.
(4) Adenosine <=> Inosine. Adenosine + H2O <=> Inosine + Ammonia (R01560, EC 3.5.4.4). Catalysed by adenosine deaminase: DI57_09240; purine-nucleoside/S-methyl-5'-thioadenosine phosphorylase / adenosine deaminase: DI57_02430.
(5) Inosine <=> Hypoxanthine. Inosine + Orthophosphate <=> Hypoxanthine + alpha-D-Ribose 1-phosphate (R01863, EC 2.4.2.1). Catalysed by purine-nucleoside phosphorylase: deoD (DI57_15355); purine-nucleoside/S-methyl-5'-thioadenosine phosphorylase / adenosine deaminase: DI57_02430; purine/pyrimidine-nucleoside phosphorylase: DI57_13905.
(6) Hypoxanthine <=> Xanthine. Reaction R01768 or R01769. No gene is listed for this step.
(7) Xanthine <=> Urate. Reaction R02103 or R02107. No gene is listed for this step.

## Reaction sequence 94 (genes listed for only part of it)
(1) L-Glutamate <=> 4-Aminobutanoate. Reaction R00261. No gene is listed for this step.
(2) 4-Aminobutanoate <=> Succinate semialdehyde. 4-Aminobutanoate + 2-Oxoglutarate <=> Succinate semialdehyde + L-Glutamate (R01648, EC 2.6.1.19). Catalysed by 4-aminobutyrate aminotransferase: DI57_08945, DI57_17175.
(3) Succinate semialdehyde <=> Succinate. Succinate semialdehyde + NAD+ + H2O <=> Succinate + NADH + H+ (R00713, EC 1.2.1.16, 1.2.1.24). Catalysed by succinate-semialdehyde dehydrogenase / glutarate-semialdehyde dehydrogenase: DI57_15665, gabD; succinate-semialdehyde dehydrogenase: DI57_07790. Alternatively: Succinate semialdehyde + NADP+ + H2O <=> Succinate + NADPH + H+ (R00714, EC 1.2.1.16, 1.2.1.79). Catalysed by succinate-semialdehyde dehydrogenase / glutarate-semialdehyde dehydrogenase: DI57_15665, gabD; succinate-semialdehyde dehydrogenase: DI57_07790.

## Reaction sequence 95 (genes listed for only part of it)
(1) Tetrahydrofolate <=> 5,10-Methylenetetrahydrofolate. 5,10-Methylenetetrahydrofolate + Glycine + H2O <=> Tetrahydrofolate + L-Serine (R00945, EC 2.1.2.1). Catalysed by glycine hydroxymethyltransferase: DI57_02640.
(2) 5,10-Methylenetetrahydrofolate <=> 5,10-Methenyltetrahydrofolate. 5,10-Methylenetetrahydrofolate + NADP+ <=> 5,10-Methenyltetrahydrofolate + NADPH (R01220, EC 1.5.1.5). Catalysed by methylenetetrahydrofolate dehydrogenase (NADP+) / methenyltetrahydrofolate cyclohydrolase: DI57_13275.
(3) 5,10-Methenyltetrahydrofolate <=> 10-Formyltetrahydrofolate. 5,10-Methenyltetrahydrofolate + H2O <=> 10-Formyltetrahydrofolate + H+ (R01655, EC 3.5.4.9). Catalysed by methylenetetrahydrofolate dehydrogenase (NADP+) / methenyltetrahydrofolate cyclohydrolase: DI57_13275.
(4) 10-Formyltetrahydrofolate <=> Tetrahydrofolate. Reaction R00943. No gene is listed for this step.

## Reaction sequence 96 (genes listed for only part of it)
(1) Pyruvate <=> (R)-2-Methylmalate. Reaction R07399. No gene is listed for this step.
(2) (R)-2-Methylmalate <=> 2-Methylmaleate. (R)-2-Methylmalate <=> 2-Methylmaleate + H2O (R03896, EC 4.2.1.35). Catalysed by 3-isopropylmalate/(R)-2-methylmalate dehydratase large subunit: DI57_15005; 3-isopropylmalate/(R)-2-methylmalate dehydratase small subunit: leuD.
(3) 2-Methylmaleate <=> D-erythro-3-Methylmalate. 2-Methylmaleate + H2O <=> D-erythro-3-Methylmalate (R03898, EC 4.2.1.35). Catalysed by 3-isopropylmalate/(R)-2-methylmalate dehydratase large subunit: DI57_15005; 3-isopropylmalate/(R)-2-methylmalate dehydratase small subunit: leuD.
(4) D-erythro-3-Methylmalate <=> 2-Oxobutanoate. 2-Oxobutanoate + CO2 + NADH + H+ <=> D-erythro-3-Methylmalate + NAD+ (R00994, EC 1.1.1.85). Catalysed by 3-isopropylmalate dehydrogenase: DI57_15000.

## Reaction sequence 97 (genes listed for only part of it)
(1) GMP <=> Guanosine. GMP + H2O <=> Guanosine + Orthophosphate (R01227, EC 3.1.3.5, 3.1.3.-). Catalysed by 5'-nucleotidase: DI57_12490; 5'/3'-nucleotidase: surE; 5'-nucleotidase / UDP-sugar diphosphatase: ushA; GMP/IMP 5'-nucleotidase: DI57_20135.
(2) Guanosine <=> Guanine. Guanosine + Orthophosphate <=> Guanine + alpha-D-Ribose 1-phosphate (R02147, EC 2.4.2.1). Catalysed by purine-nucleoside phosphorylase: deoD; purine-nucleoside/S-methyl-5'-thioadenosine phosphorylase / adenosine deaminase: DI57_02430; purine/pyrimidine-nucleoside phosphorylase: DI57_13905.
(3) Guanine <=> Xanthine. Guanine + H2O <=> Xanthine + Ammonia (R01676, EC 3.5.4.3). Catalysed by guanine deaminase: DI57_10855.
(4) Xanthine <=> Urate. Reaction R02103 or R02107. No gene is listed for this step.

## Reaction sequence 98 (genes listed for only part of it)
(1) Sedoheptulose 7-phosphate <=> D-glycero-alpha-D-manno-Heptose 7-phosphate (R09769, EC 5.3.1.28). Catalysed by D-sedoheptulose 7-phosphate isomerase: gmhA.
(2) D-glycero-alpha-D-manno-Heptose 7-phosphate <=> D-glycero-alpha-D-manno-Heptose 1,7-bisphosphate. Reaction R09770. No gene is listed for this step.
(3) D-glycero-alpha-D-manno-Heptose 1,7-bisphosphate <=> D-glycero-alpha-D-manno-Heptose 1-phosphate. D-glycero-alpha-D-manno-Heptose 1,7-bisphosphate + H2O <=> D-glycero-alpha-D-manno-Heptose 1-phosphate + Orthophosphate (R09771, EC 3.1.3.83). Catalysed by D-glycero-D-manno-heptose 1,7-bisphosphate phosphatase: DI57_14415.
(4) D-glycero-alpha-D-manno-Heptose 1-phosphate <=> GDP-D-glycero-alpha-D-manno-heptose. Reaction R09772. No gene is listed for this step.

## Further reactions
3-Hydroxypropionyl-CoA <=> Propenoyl-CoA. 3-Hydroxypropionyl-CoA <=> Propenoyl-CoA + H2O (R03045, EC 4.2.1.17). Catalysed by enoyl-CoA hydratase: DI57_08510; 3-hydroxyacyl-CoA dehydrogenase / enoyl-CoA hydratase / 3-hydroxybutyryl-CoA epimerase: fadJ; 3-hydroxyacyl-CoA dehydrogenase / enoyl-CoA hydratase / 3-hydroxybutyryl-CoA epimerase / enoyl-CoA isomerase: fadB.
Propenoyl-CoA <=> Propanoyl-CoA. Propanoyl-CoA + NADP+ <=> Propenoyl-CoA + NADPH + H+ (R00919, EC 1.3.1.-). Catalysed by acrylyl-CoA reductase (NADPH): DI57_20725.
2-Hydroxymuconate <=> gamma-Oxalocrotonate (R03966, EC 5.3.2.6). Catalysed by 4-oxalocrotonate tautomerase: DI57_07095.
Acetaldehyde <=> Acetyl-CoA. Acetaldehyde + CoA + NAD+ <=> Acetyl-CoA + NADH + H+ (R00228, EC 1.2.1.10). Catalysed by acetaldehyde dehydrogenase / alcohol dehydrogenase: DI57_06345.
2-Hydroxy-5-methyl-cis,cis-muconate <=> 2-Oxo-5-methyl-cis-muconate (R05389, EC 5.3.2.6). Catalysed by 4-oxalocrotonate tautomerase: DI57_07095.
3-Oxo-OPC8-CoA <=> OPC6-CoA. OPC6-CoA + Acetyl-CoA <=> CoA + 3-Oxo-OPC8-CoA (R07891, EC 2.3.1.16). Catalysed by acetyl-CoA acyltransferase: fadI, fadA.
3-Oxo-OPC6-CoA <=> OPC4-CoA. OPC4-CoA + Acetyl-CoA <=> CoA + 3-Oxo-OPC6-CoA (R07895, EC 2.3.1.16). Catalysed by acetyl-CoA acyltransferase: fadI, fadA.
3-Oxo-OPC4-CoA <=> (+)-7-Isojasmonic acid CoA. (+)-7-Isojasmonic acid CoA + Acetyl-CoA <=> CoA + 3-Oxo-OPC4-CoA (R07899, EC 2.3.1.16). Catalysed by acetyl-CoA acyltransferase: fadI, fadA.
2-Oxoglutarate <=> L-Glutamate. L-Glutamate + NADP+ + H2O <=> 2-Oxoglutarate + Ammonia + NADPH + H+ (R00248, EC 1.4.1.13, 1.4.1.4). Catalysed by glutamate dehydrogenase (NADP+): DI57_09945; glutamate synthase (NADPH) small chain: DI57_20860.
trans-Anhydromevalonate 5-phosphate <=> Isopentenyl phosphate. trans-Anhydromevalonate 5-phosphate <=> Isopentenyl phosphate + CO2 (R12895, EC 4.1.1.126). Catalysed by flavin prenyltransferase: DI57_01545, DI57_03590.
(5S,6S)-6-Amino-5-hydroxycyclohexa-1,3-diene-1-carboxylate <=> (1R,6S)-6-Amino-5-oxocyclohex-2-ene-1-carboxylate (R09707, EC 5.3.3.17). Catalysed by trans-2,3-dihydro-3-hydroxyanthranilate isomerase: DI57_08995.
L-Lysine <=> D-Lysine (R00460, EC 5.1.1.10). Catalysed by amino-acid racemase: DI57_01130.
L-2-Aminoadipate <=> 2-Oxoadipate. L-2-Aminoadipate + 2-Oxoglutarate <=> 2-Oxoadipate + L-Glutamate (R01939, EC 2.6.1.39). Catalysed by 2-aminoadipate transaminase: DI57_02005.
2-Oxoadipate <=> (R)-2-Hydroxyglutarate. 2-Oxoadipate + Oxygen <=> (R)-2-Hydroxyglutarate + CO2 (R13011, EC 1.13.11.93). Catalysed by 2-oxoadipate dioxygenase/decarboxylase: DI57_07990.
(R)-2-Hydroxyglutarate <=> 2-Oxoglutarate (R13036, EC 1.1.-.-). Catalysed by (R)-2-hydroxyglutarate dehydrogenase: DI57_09630.
Hydroxypyruvate <=> D-Glycerate. D-Glycerate + NAD+ <=> Hydroxypyruvate + NADH + H+ (R01388, EC 1.1.1.81). Catalysed by glyoxylate/hydroxypyruvate/2-ketogluconate reductase: DI57_17625; glyoxylate/hydroxypyruvate reductase: ghrA (DI57_10605).
D-Glycerate <=> 2-Phospho-D-glycerate. D-Glycerate + ATP <=> 2-Phospho-D-glycerate + ADP (R08572, EC 2.7.1.165). Catalysed by glycerate 2-kinase: DI57_01375.
2-Phosphoglycolate <=> Glycolate. 2-Phosphoglycolate + H2O <=> Glycolate + Orthophosphate (R01334, EC 3.1.3.18). Catalysed by phosphoglycolate phosphatase: DI57_20200.
Glyoxylate + L-Glutamate <=> 2-Oxoglutarate + Glycine. Glycine + 2-Oxoglutarate <=> Glyoxylate + L-Glutamate (R00372, EC 2.6.1.-). Catalysed by 2-aminoadipate transaminase: DI57_02005.
Glyoxylate <=> Glycine. L-Alanine + Glyoxylate <=> Pyruvate + Glycine (R00369, EC 2.6.1.-). Catalysed by 2-aminoadipate transaminase: DI57_02005.
Hydroxypyruvate <=> D-Glycerate. D-Glycerate + NADP+ <=> Hydroxypyruvate + NADPH + H+ (R01392, EC 1.1.1.79, 1.1.1.81). Catalysed by glyoxylate/hydroxypyruvate/2-ketogluconate reductase: DI57_17625; glyoxylate/hydroxypyruvate reductase: ghrA.
Uridine <=> alpha-D-Ribose 1-phosphate. Uridine + Orthophosphate <=> Uracil + alpha-D-Ribose 1-phosphate (R01876, EC 2.4.2.2, 2.4.2.3). Catalysed by uridine phosphorylase: DI57_19490; purine/pyrimidine-nucleoside phosphorylase: DI57_13905.
D-Xylulose <=> D-Xylulose 5-phosphate. ATP + D-Xylulose <=> ADP + D-Xylulose 5-phosphate (R01639, EC 2.7.1.17). Catalysed by xylulokinase: DI57_17680.
Cob(II)yrinate a,c diamide <=> Adenosyl cobyrinate a,c diamide. 2 ATP + 2 Cob(II)yrinate a,c diamide + [Reduced NADPH---hemoprotein reductase] <=> 2 Triphosphate + 2 Adenosyl cobyrinate a,c diamide + [Oxidized NADPH---hemoprotein reductase] (R12184, EC 2.5.1.17). Catalysed by cob(I)alamin adenosyltransferase: DI57_06495.
(GlcNAc)4 (Man)3 (Asn)1 <=> (GlcNAc)5 (Man)3 (Asn)1. UDP-N-acetyl-D-glucosamine + G00015 <=> UDP + G00019 (R05986, EC 2.4.1.144). Catalysed by beta-1,4-mannosyl-glycoprotein beta-1,4-N-acetylglucosaminyltransferase: DI57_05630.
Coproporphyrin III <=> Fe-coproporphyrin III. Fe-coproporphyrin III + 2 H+ <=> Coproporphyrin III + Fe2+ (R11329, EC 4.99.1.9). Catalysed by protoporphyrin/coproporphyrin ferrochelatase: DI57_13435.
L-Leucine <=> 4-Methyl-2-oxopentanoate. L-Leucine + 2-Oxoglutarate <=> 4-Methyl-2-oxopentanoate + L-Glutamate (R01090, EC 2.6.1.42). Catalysed by branched-chain amino acid aminotransferase: DI57_19225.
Oxaloacetate <=> L-Aspartate. L-Aspartate + 2-Oxoglutarate <=> Oxaloacetate + L-Glutamate (R00355, EC 2.6.1.1). Catalysed by aspartate aminotransferase: DI57_11150.
Pyruvate <=> L-Alanine. L-Alanine + 2-Oxoglutarate <=> Pyruvate + L-Glutamate (R00258, EC 2.6.1.2). Catalysed by alanine-synthesizing transaminase: DI57_03720.
N-Acetyl-L-citrulline <=> L-Citrulline. N-Acetyl-L-citrulline + H2O <=> Acetate + L-Citrulline (R09107, EC 3.5.1.16). Catalysed by acetylornithine deacetylase: DI57_19110.
Anthraniloyl-CoA <=> 2-Methylquinolin-4-ol. Anthraniloyl-CoA + 2 Malonyl-CoA <=> 2-Methylquinolin-4-ol + 3 CO2 + 3 CoA (R12049, EC 2.3.1.-). Catalysed by acyl carrier protein: DI57_10310, DI57_19935, DI57_19940.
Indoleglycerol phosphate <=> Indole. Indoleglycerol phosphate <=> Indole + D-Glyceraldehyde 3-phosphate (R02340, EC 4.2.1.20). Catalysed by tryptophan synthase alpha chain: DI57_06455; tryptophan synthase beta chain: DI57_06460.
Acetate <=> Acetyl-CoA. ATP + Acetate + CoA <=> AMP + Diphosphate + Acetyl-CoA (R00235, EC 6.2.1.1). Catalysed by acetyl-CoA synthetase: DI57_16875.
CO2 <=> Formate. CO2 + Hydrogen <=> Formate (R12754, EC 1.17.98.5). Catalysed by formate dehydrogenase (hydrogenase) / hydrogen-dependent carbon dioxide reductase: DI57_09615, DI57_16850, DI57_16855.
5,10-Methylenetetrahydrofolate <=> 5-Methyltetrahydrofolate. 5-Methyltetrahydrofolate + NAD+ <=> 5,10-Methylenetetrahydrofolate + NADH + H+ (R07168, EC 1.5.1.54). Catalysed by methylenetetrahydrofolate reductase (NADH): metF (DI57_19080).
Thiamin monophosphate <=> Thiamine. Thiamin monophosphate + H2O <=> Thiamine + Orthophosphate (R02135, EC 3.1.3.1, 3.1.3.100). Catalysed by alkaline phosphatase: DI57_13945; ribosome biogenesis GTPase / thiamine phosphate phosphatase: DI57_16510.
2-trans,6-trans-Farnesal <=> Farnesoic acid. 2-trans,6-trans-Farnesal + NAD+ + H2O <=> Farnesoic acid + NADH + H+ (R08146, EC 1.2.1.3). Catalysed by aldehyde dehydrogenase (NAD+): DI57_15715.
3-Ureidopropionate <=> beta-Alanine. 3-Ureidopropionate + H2O <=> beta-Alanine + CO2 + Ammonia (R00905, EC 3.5.1.6). Catalysed by beta-ureidopropionase / N-carbamoyl-L-amino-acid hydrolase: DI57_07170.
(R)-3-Ureidoisobutyrate <=> (R)-3-Amino-2-methylpropanoate. (R)-3-Ureidoisobutyrate + H2O <=> (R)-3-Amino-2-methylpropanoate + CO2 + Ammonia (R04666, EC 3.5.1.6). Catalysed by beta-ureidopropionase / N-carbamoyl-L-amino-acid hydrolase: DI57_07170.
L-Threonine <=> 2-Oxobutanoate. L-Threonine <=> 2-Oxobutanoate + Ammonia (R00996, EC 4.3.1.19). Catalysed by threonine dehydratase: DI57_19235, DI57_21315.
(Gal)1 (GlcNAc)2 (S)1 <=> (Gal)1 (GlcNAc)1 (S)1. G13074 + H2O <=> G01391 + N-Acetyl-D-glucosamine (R07809, EC 3.2.1.52). Catalysed by hexosaminidase: DI57_16095.
(Gal)1 (GlcNAc)2 (S)2 <=> (Gal)1 (GlcNAc)1 (S)1. G13073 + H2O <=> G01391 + N-Acetyl-D-glucosamine 6-sulfate (R07810, EC 3.2.1.52). Catalysed by hexosaminidase: DI57_16095.
7,8-Dihydroneopterin 3'-triphosphate <=> 6-Pyruvoyltetrahydropterin. 7,8-Dihydroneopterin 3'-triphosphate <=> 6-Pyruvoyltetrahydropterin + Triphosphate (R04286, EC 4.2.3.12). Catalysed by 6-pyruvoyltetrahydropterin/6-carboxytetrahydropterin synthase: DI57_01435.
Ammonia <=> L-Glutamine. ATP + L-Glutamate + Ammonia <=> ADP + Orthophosphate + L-Glutamine (R00253, EC 6.3.1.2). Catalysed by glutamine synthetase: glnA (DI57_18775).
(2R)-3-Sulfolactate <=> 3-Sulfopyruvate. (2R)-3-Sulfolactate + NAD+ <=> 3-Sulfopyruvate + NADH + H+ (R07136, EC 1.1.1.37). Catalysed by malate dehydrogenase: DI57_20815.
L-Aspartate 4-semialdehyde <=> L-2,4-Diaminobutanoate. L-Glutamate + L-Aspartate 4-semialdehyde <=> 2-Oxoglutarate + L-2,4-Diaminobutanoate (R06977, EC 2.6.1.76). Catalysed by diaminobutyrate-2-oxoglutarate transaminase: DI57_04365.
3-Oxopropanoate <=> Acetyl-CoA. 3-Oxopropanoate + CoA + NAD+ <=> Acetyl-CoA + CO2 + NADH + H+ (R00705, EC 1.2.1.18, 1.2.1.27). Catalysed by malonate-semialdehyde dehydrogenase (acetylating) / methylmalonate-semialdehyde dehydrogenase: DI57_02845.
3-Oxopropanoate <=> Acetyl-CoA. 3-Oxopropanoate + CoA + NADP+ <=> Acetyl-CoA + CO2 + NADPH + H+ (R00706, EC 1.2.1.18). Catalysed by malonate-semialdehyde dehydrogenase (acetylating) / methylmalonate-semialdehyde dehydrogenase: DI57_02845.
O-Phospho-L-homoserine <=> L-Threonine. O-Phospho-L-homoserine + H2O <=> L-Threonine + Orthophosphate (R01466, EC 4.2.3.1). Catalysed by threonine synthase: DI57_15245.
Reduced FMN <=> FMN. Reduced FMN + NAD+ <=> FMN + NADH + H+ (R05705, EC 1.5.1.36, 1.5.1.41). Catalysed by flavin reductase (NADH): hpaC (DI57_15625); NAD(P)H-flavin reductase: fre (DI57_19545).
Ascorbate <=> L-Ascorbate 6-phosphate. Protein N(pi)-phospho-L-histidine + Ascorbate <=> Protein histidine + L-Ascorbate 6-phosphate (R07671, EC 2.7.1.194). Catalysed by ascorbate PTS system EIIA or EIIAB component: DI57_03660; ascorbate PTS system EIIB component: DI57_03665; ascorbate PTS system EIIC component: DI57_03670.
L-Ribulose 5-phosphate <=> D-Xylulose 5-phosphate (R05850, EC 5.1.3.4). Catalysed by L-ribulose-5-phosphate 4-epimerase: araD (DI57_15070).
Acetoacetate <=> (R)-3-Hydroxybutanoate. (R)-3-Hydroxybutanoate + NAD+ <=> Acetoacetate + NADH + H+ (R01361, EC 1.1.1.30). Catalysed by 3-hydroxybutyrate dehydrogenase: DI57_09690.
1-Dephospho-KDO2-lipid A <=> 1-PEtN-KDO2-lipid A. Phosphatidylethanolamine + 1-Dephospho-KDO2-lipid A <=> Diacylglycerol + 1-PEtN-KDO2-lipid A (R12202, EC 2.7.8.43). Catalysed by lipid A ethanolaminephosphotransferase: DI57_09375.
L-Serine <=> Pyruvate. L-Serine <=> Pyruvate + Ammonia (R00220, EC 4.3.1.17, 4.3.1.19). Catalysed by L-serine dehydratase: DI57_01315, DI57_05765; threonine dehydratase: DI57_19235, DI57_21315.
3-Aminopropanal <=> beta-Alanine. 3-Aminopropanal + NAD+ + H2O <=> beta-Alanine + NADH + H+ (R00904, EC 1.2.1.3). Catalysed by aldehyde dehydrogenase (NAD+): DI57_15715.
8-Amino-7-(carboxyamino)nonanoate <=> Dethiobiotin. 8-Amino-7-(carboxyamino)nonanoate + ATP <=> Dethiobiotin + ADP + Orthophosphate (R12934, EC 6.3.3.3). Catalysed by dethiobiotin synthetase: DI57_08895, bioD.
Decaprenol phosphate + UDP-N-acetyl-D-glucosamine <=> GlcNAc-pyrophosphoryldecaprenol. UDP-N-acetyl-D-glucosamine + Decaprenol phosphate <=> UMP + GlcNAc-pyrophosphoryldecaprenol (R12075, EC 2.7.8.35). Catalysed by UDP-GlcNAc:undecaprenyl-phosphate/decaprenyl-phosphate GlcNAc-1-phosphate transferase: DI57_19285.
S-Adenosyl-L-methionine <=> S-Adenosyl-L-homocysteine. S-Adenosyl-L-methionine + DNA cytosine <=> S-Adenosyl-L-homocysteine + 5-Methylcytosine in DNA (R04858, EC 2.1.1.37). Catalysed by DNA (cytosine-5)-methyltransferase 1: DI57_05010.
1D-myo-Inositol 3-phosphate <=> myo-Inositol. 1D-myo-Inositol 3-phosphate + H2O <=> myo-Inositol + Orthophosphate (R01187, EC 3.1.3.25). Catalysed by myo-inositol-1(or 4)-monophosphatase: DI57_02670.
Glycerone <=> Glycerone phosphate. ATP + Glycerone <=> ADP + Glycerone phosphate (R01011, EC 2.7.1.29). Catalysed by glycerone kinase: DI57_20880.
N4-Acetylaminobutanal <=> 4-Acetamidobutanoate. N4-Acetylaminobutanal + NAD+ + H2O <=> 4-Acetamidobutanoate + NADH + H+ (R05050, EC 1.2.1.3). Catalysed by aldehyde dehydrogenase (NAD+): DI57_15715.
6-Phospho-D-gluconate <=> 2-Dehydro-3-deoxy-6-phospho-D-gluconate. 6-Phospho-D-gluconate <=> 2-Dehydro-3-deoxy-6-phospho-D-gluconate + H2O (R02036, EC 4.2.1.12). Catalysed by phosphogluconate dehydratase: DI57_05570.
(S)-Malate <=> Pyruvate + CO2. (S)-Malate + NADP+ <=> Pyruvate + CO2 + NADPH + H+ (R00216, EC 1.1.1.40). Catalysed by malate dehydrogenase (oxaloacetate-decarboxylating)(NADP+): DI57_03105.
sn-Glycerol 3-phosphate <=> 1-Acyl-sn-glycerol 3-phosphate. sn-Glycerol 3-phosphate + Acyl-CoA <=> 1-Acyl-sn-glycerol 3-phosphate + CoA (R00851, EC 2.3.1.15). Catalysed by glycerol-3-phosphate O-acyltransferase: DI57_17070.
1-Acyl-sn-glycerol 3-phosphate <=> Phosphatidate. Phosphatidate + CoA <=> 1-Acyl-sn-glycerol 3-phosphate + Acyl-CoA (R02241, EC 2.3.1.51). Catalysed by 1-acyl-sn-glycerol-3-phosphate acyltransferase: DI57_00385.
dTDP-4-oxo-6-deoxy-D-glucose <=> dTDP-4-dehydro-beta-L-rhamnose (R06514, EC 5.1.3.13). Catalysed by dTDP-4-dehydrorhamnose 3,5-epimerase: DI57_04640.
2,5-Dioxopentanoate <=> 2-Oxoglutarate. 2,5-Dioxopentanoate + NADP+ + H2O <=> 2-Oxoglutarate + NADPH + H+ (R00264, EC 1.2.1.3). Catalysed by aldehyde dehydrogenase (NAD+): DI57_15715.
(S)-1-Pyrroline-5-carboxylate <=> L-Proline. L-Proline + NAD+ <=> (S)-1-Pyrroline-5-carboxylate + NADH + H+ (R01248, EC 1.5.1.2). Catalysed by pyrroline-5-carboxylate reductase: DI57_13930.
1,6-Anhydro-N-acetyl-beta-muramate <=> N-Acetylmuramic acid 6-phosphate. ATP + 1,6-Anhydro-N-acetyl-beta-muramate + H2O <=> ADP + N-Acetylmuramic acid 6-phosphate (R12755, EC 2.7.1.170). Catalysed by anhydro-N-acetylmuramic acid kinase: anmK (DI57_09325).
Prephenate <=> L-Arogenate. Oxaloacetate + L-Arogenate <=> L-Aspartate + Prephenate (R01731, EC 2.6.1.57). Catalysed by aromatic-amino-acid transaminase: DI57_16965.
Pectin <=> Pectate. Pectin + n H2O <=> n Methanol + Pectate (R02362, EC 3.1.1.11). Catalysed by pectinesterase: DI57_12115.
L-Ornithine <=> D-Ornithine (R00672, EC 5.1.1.10). Catalysed by amino-acid racemase: DI57_01130.
L-Arogenate <=> L-Phenylalanine. L-Arogenate <=> L-Phenylalanine + H2O + CO2 (R00691, EC 4.2.1.51). Catalysed by chorismate mutase / prephenate dehydratase: pheA.
N-Acetyl-D-glucosamine <=> N-Acetyl-D-glucosamine 6-phosphate. ATP + N-Acetyl-D-glucosamine <=> ADP + N-Acetyl-D-glucosamine 6-phosphate (R01201, EC 2.7.1.59). Catalysed by N-acetylglucosamine kinase: DI57_10185.
L-Ornithine <=> Putrescine. L-Ornithine <=> Putrescine + CO2 (R00670, EC 4.1.1.17). Catalysed by ornithine decarboxylase: DI57_00560, DI57_12415.
Nitrate <=> Nitrite. Nitrate + Hydroquinone <=> Nitrite + Quinone + H2O (R09497, EC 1.7.5.1). Catalysed by nitrate reductase / nitrite oxidoreductase, alpha subunit: narZ; nitrate reductase / nitrite oxidoreductase, beta subunit: narH; nitrate reductase gamma subunit: narI.
UDP-glucuronate <=> UDP-D-galacturonate (R01385, EC 5.1.3.6). Catalysed by UDP-glucuronate 4-epimerase: DI57_04695.
Hexadecanoic acid <=> Palmitoyl-CoA. ATP + Hexadecanoic acid + CoA <=> AMP + Palmitoyl-CoA + Diphosphate (R01280, EC 6.2.1.3). Catalysed by long-chain-fatty-acid---CoA ligase: DI57_05805.

The pathway described above: Metabolic pathways - Enterobacter asburiae L1
KEGG pathway eau01100
